Anaplerotic Reactions in an organism or community that the file does not name
Subsystem of LF_bin_27_pep (JianfengLiu1/Biohydrogen_GEMs_iMeta), a genome-scale metabolic model of an organism or community that the file does not name. It holds 3 reactions and 2 genes.
The model file names no subsystems; reactions are grouped by the subsystem or pathway that their identifiers have in BiGG, VMH, KEGG or MetaCyc, so a group may be only a fragment of its pathway.

reaction | equation | compartment | EC | gene rule | PMID
Malic enzyme (NAD) | L-Malate + NAD+ -> CO2 + NADH + Pyruvate | cytosol | 1.1.1.38, 1.1.1.39 | LF_bin_27_GM000988 | -
Malic enzyme (NADP) | L-Malate + NADP+ -> CO2 + NADPH + Pyruvate | cytosol | 1.1.1.40 | LF_bin_27_GM000988 | -
Inorganic diphosphatase | H2O + Diphosphate -> H+ + 2 Phosphate | cytosol | 3.6.1.1 | LF_bin_27_GM001709 | -

Genes: LF_bin_27_GM000988, LF_bin_27_GM001709